A KEGG organism pathway
Organism: Corynebacterium diphtheriae C7 (beta) (Prokaryotes > Bacteria > Actinomycetota > Corynebacterium)
Genes are placed on KEGG's reference pathway by orthology. The organism may not use every step.

Genes
CDC7B_0781: hypothetical protein [K01934; EC 6.3.3.2]
CDC7B_0745: putative folate reductase [K00287; EC 1.5.1.3]
glyA (CDC7B_0847): serine hydroxymethyltransferase [K00600; EC 2.1.2.1]
thyA (CDC7B_0746): thymidylate synthase [K00560; EC 2.1.1.45]
metH (CDC7B_1253): 5-methyltetrahydrofolate-homocysteinemethyltransferase [K00548; EC 2.1.1.13]

Name of this pathway: Folate transport and metabolism - Corynebacterium diphtheriae C7 (beta)
KEGG pathway cds04981
Class: Organismal Systems > Digestive system
